Path2Models BMID000000142297: Biotin metabolism
Organism: Arthrobacter sp. Rue61a
13 reactions and 15 genes.
The model assigns no subsystems; reactions are grouped by the KEGG pathway of their KEGG reaction, so a group may be only a fragment of its pathway. Arrows are two-way because the pipeline did not curate directions.

1. Biotinyl-5'-AMP:apo-[carboxylase] ligase (AMP-forming) (MNXR48741_i), EC 6.3.4.10, 6.3.4.11, 6.3.4.15, 6.3.4.9
   H(+) + AMP + Holo-[carboxylase] <-> biotinyl-5'-AMP + Apo-[carboxylase]  (intracellular)
   Genes: ARUE_c13360
   KEGG R05145

2. biotin:CoA ligase (AMP-forming) (MNXR934_i), EC 6.2.1.11, 6.3.4.10, 6.3.4.11, 6.3.4.15, 6.3.4.9
   H(+) + ATP + biotin <-> diphosphate(3-) + biotinyl-5'-AMP  (intracellular)
   Genes: ARUE_c13360
   KEGG R01074

3. dethiobiotin:sulfur sulfurtransferase (MNXR59220_i), EC 2.8.1.6
   2 H(+) + dethiobiotin(1-) + 2 S-adenosyl-L-methionine + 2 e(-) + a sulfur acceptor <-> biotin + 2 5'-deoxyadenosine + 2 L-methionine zwitterion  (intracellular)
   Genes: ARUE_c10440
   KEGG R01078

4. 7,8-Diaminononanoate:carbon-dioxide cyclo-ligase (MNXR1455_i), EC 6.3.3.3
   3 H(+) + dethiobiotin(1-) + ADP + phosphate <-> 7,8-diaminononanoate cation + CO(2) + ATP  (intracellular)
   Genes: ARUE_c10410
   KEGG R03182

5. 6-Carboxyhexanoyl-CoA:L-alanine C-carboxyhexanoyltransferase (decarboxylating) (MNXR733_i), EC 2.3.1.47
   H(+) + L-alanine zwitterion + pimeloyl-CoA(5-) <-> 8-amino-7-oxononanoic acid zwitterion + CoA + CO(2)  (intracellular)
   Genes: ARUE_c10420
   KEGG R03210

6. S-Adenosyl-L-methionine:8-amino-7-oxononanoate aminotransferase (MNXR700_i), EC 2.6.1.62
   8-amino-7-oxononanoic acid zwitterion + S-adenosyl-L-methionine <-> 7,8-diaminononanoate cation + S-adenosyl-4-methylthio-2-oxobutanoate  (intracellular)
   Genes: ARUE_c10430
   KEGG R03231

7. RXN-11484.c (MNXR61376_i), EC 2.3.1.47
   8-amino-7-oxononanoic acid zwitterion + CO(2) + holo-[acyl-carrier protein] <-> Pimelyl-[acyl-carrier protein] + L-alanine zwitterion  (intracellular)
   Genes: ARUE_c10420
   KEGG R10124

8. glutaryl-[acp]-methyl-ester:malonyl-[acyl-carrier protein] C-acyltransferase (decarboxylating) (MNXR61371_i), EC 2.3.1.179, 2.3.1.41
   CO(2) + holo-[acyl-carrier protein] + 3-Ketopimeloyl-[acp] methyl ester <-> carboxyacetyl-[acyl-carrier protein] + Glutaryl-[acp] methyl ester  (intracellular)
   Genes: ARUE_c17970 or ARUE_c24910 or ARUE_c25930
   KEGG R10119

9. malonyl-[acyl-carrier protein]-methyl-ester:malonyl-[acyl-carrier protein] C-acyltransferase (MNXR61367_i), EC 2.3.1.179, 2.3.1.41
   CO(2) + holo-[acyl-carrier protein] + 3-Ketoglutaryl-[acp] methyl ester <-> carboxyacetyl-[acyl-carrier protein] + Malonyl-[acp] methyl ester  (intracellular)
   Genes: ARUE_c17970 or ARUE_c24910 or ARUE_c25930
   KEGG R10115

10. 3-hydroxyglutaryl-[acp]-methyl-ester:NADP+ oxidoreductase (MNXR61368_i), EC 1.1.1.100
   H(+) + NADPH + 3-Ketoglutaryl-[acp] methyl ester <-> NADP(+) + 3-Hydroxyglutaryl-[acp] methyl ester  (intracellular)
   Genes: ARUE_c10310 or ARUE_c18400 or ARUE_c18980 or ARUE_c22760 or ARUE_c22970 or ARUE_c24860
   KEGG R10116

11. 3-hydroxyglutaryl-[acp]-methyl-ester hydro-lyase (MNXR61369_i), EC 4.2.1.59
   H2O + Enoylglutaryl-[acp] methyl ester <-> 3-Hydroxyglutaryl-[acp] methyl ester  (intracellular)
   Genes: ARUE_c24880
   KEGG R10117

12. 3-hydroxypimeloyl-[acp]-methyl-ester:NADP+ oxidoreductase (MNXR61372_i), EC 1.1.1.100
   H(+) + NADPH + 3-Ketopimeloyl-[acp] methyl ester <-> NADP(+) + 3-Hydroxypimeloyl-[acp] methyl ester  (intracellular)
   Genes: ARUE_c10310 or ARUE_c18400 or ARUE_c18980 or ARUE_c22760 or ARUE_c22970 or ARUE_c24860
   KEGG R10120

13. 3-hydroxypimeloyl-[acp]-methyl-ester hydro-lyase (MNXR61373_i), EC 4.2.1.59
   H2O + Enoylpimeloyl-[acp] methyl ester <-> 3-Hydroxypimeloyl-[acp] methyl ester  (intracellular)
   Genes: ARUE_c24880
   KEGG R10121

Genes: ARUE_c13360, ARUE_c10440, ARUE_c10410, ARUE_c10430, ARUE_c10420, ARUE_c10310, ARUE_c18400, ARUE_c18980, ARUE_c22760, ARUE_c22970, ARUE_c24860, ARUE_c24880, ARUE_c17970, ARUE_c24910, ARUE_c25930